Vitamin B12 metabolism in Rhodococcus erythropolis SK121
Subsystem of AGORA2 Rhodococcus erythropolis SK121, a genome-scale metabolic model of Rhodococcus erythropolis SK121, version 2.01. It holds 31 reactions and 25 genes.

- ATP + Cobinamide + H+ <-> Adenosyl cobinamide + triphosphate(5-) in the cytosol. Cobinamide adenyltransferase (EC 2.5.1.17), encoded by RHOER0001_RS14725.
- Adenosyl cobinamide + ATP -> Adenosyl cobinamide phosphate + ADP + H+ in the cytosol. Adenosyl cobinamide kinase (EC 2.7.1.156), encoded by RHOER0001_RS04205 or RHOER0001_RS10080.
- Adenosyl cobinamide phosphate + GTP + H+ -> Adenosine-GDP-cobinamide + Diphosphate in the cytosol. Adenosyl cobinamide phosphate guanyltransferase (EC 2.7.1.156), encoded by 596309.3.2076_35.peg or 596309.3.865_35.peg.
- Adenosine-GDP-cobinamide + N1-(alpha-D-ribosyl)-5,6-dimethylbenzimidazole -> Adenosylcobalamin + GMP + H+ in the cytosol. Adenosylcobalamin 5-phosphate synthase (EC 3.1.3.73), encoded by 596309.3.2078_37.peg.
- Adenosyl cobinamide + GTP -> Adenosyl cobinamide phosphate + GDP + H+ in the cytosol. Adenosyl cobinamide kinase (GTP) (EC 2.7.1.156), encoded by RHOER0001_RS10080 or RHOER0001_RS04205.
- S-Adenosyl-L-methionine + cobalt-precorrin 3 -> S-Adenosyl-L-homocysteine + cobalt-precorrin 4 in the cytosol. precorrin-3B C17-methyltransferase (EC 2.1.1.131), encoded by 596309.3.5101_9.peg.
- S-Adenosyl-L-methionine + Precorrin 1 <-> S-Adenosyl-L-homocysteine + dihydrosirohydrochlorin in the cytosol. S adenosyl L methionine precorrin 1 C methyltransferase, encoded by RHOER0001_RS11240 or RHOER0001_RS14740.
- S-Adenosyl-L-methionine + Uroporphyrinogen III <-> S-Adenosyl-L-homocysteine + H+ + Precorrin 1 in the cytosol. S adenosyl L methionine uroporphyrinogen III C methyltransferase, encoded by RHOER0001_RS11240 or RHOER0001_RS14740.
- S-Adenosyl-L-methionine + dihydrosirohydrochlorin -> S-Adenosyl-L-homocysteine + H+ + Precorrin 3 A in the cytosol. precorrin-2 C20-methyltransferase (EC 2.1.1.130), encoded by 596309.3.5101_9.peg.
- H+ + 0.5 O2 + Precorrin 3 A -> Precorrin 3B in the cytosol. Cobalamin biosynthesis protein CobG (EC 1.14.13.83), encoded by 596309.3.5099_40.peg.
- S-Adenosyl-L-methionine + Precorrin 3B -> S-Adenosyl-L-homocysteine + 3 H+ + Precorrin 4 in the cytosol. precorrin-3B C17-methyltransferase (EC 2.1.1.131), encoded by 596309.3.5101_9.peg.
- S-Adenosyl-L-methionine + Precorrin 4 -> S-Adenosyl-L-homocysteine + H+ + Precorrin 5 in the cytosol. precorrin-4 C11-methyltransferase (EC 2.1.1.133), encoded by 596309.3.5113.peg.
- S-Adenosyl-L-methionine + H2O + Precorrin 5 -> Acetate + S-Adenosyl-L-homocysteine + H+ + Precorrin 6A in the cytosol. Precorrin 5 <=> Precorrin 6X (EC 2.1.1.152), encoded by 596309.3.6411.peg.
- H+ + NADPH + Precorrin 6A -> NADP+ + Precorrin 6B in the cytosol. precorrin-6A reductase (EC 1.3.1.54), encoded by 596309.3.5112_16.peg.
- 2 S-Adenosyl-L-methionine + Precorrin 6B -> 2 S-Adenosyl-L-homocysteine + CO2 + 2 H+ + Precorrin 8 in the cytosol. precorrin-6Y C5,15-methyltransferase (decarboxylating) (EC 2.1.1.132), encoded by 596309.3.5114_22_18.peg.
- H+ + Precorrin 8 -> Hydrogenobyrinate in the cytosol. precorrin-8X methylmutase (EC 5.4.1.2), encoded by 596309.3.5100_24.peg.
- 2 ATP + 2 L-glutamine + H2O + Hydrogenobyrinate -> 2 ADP + 2 L-glutamate + H+ + Hydrogenobyrinate a,c diamide + Diphosphate in the cytosol. Hydrogenobyrinate  <=> Hydrogenobyrinate a,c diamide (EC 6.3.5.9, 6.3.5.11), encoded by 596309.3.3023_27.peg.
- ATP + Co2+ + H2O + Hydrogenobyrinate a,c diamide -> ADP + Cob(II)yrinate a,c diamide + 3 H+ + phosphate in the cytosol. cobaltochelatase (EC 6.6.1.2), encoded by 596309.3.3021_48_47.peg or 596309.3.3021_48_47.peg.
- 2 Cob(II)yrinate a,c diamide + NADH -> 2 Cob(I)yrinate a,c diamide + H+ + NAD+ in the cytosol. cob(II)yrinic acid a,c-diamide reductase (EC 1.16.8.1), encoded by RHOER0001_RS12345.
- ATP + Cob(I)yrinate a,c diamide + H+ -> Adenosyl cobyrinate diamide + triphosphate(5-) in the cytosol. cob(I)yrinic acid a,c-diamide adenosyltransferase (EC 2.5.1.17), encoded by 596309.3.1704_31.peg or 596309.3.3022_29.peg.
- Adenosyl cobyrinate diamide + 4 ATP + 4 L-glutamine + 4 H2O -> adenosyl-cobyric acid + 4 ADP + 4 L-glutamate + 4 H+ + 4 phosphate in the cytosol. adenosylcobyric acid synthase (glutamine-hydrolysing) (EC 6.3.5.10), encoded by 596309.3.3009.peg.
- dihydrosirohydrochlorin + NAD+ -> H+ + NADH + sirohydrochlorin in the cytosol. sirohydrochlorin dehydrogenase (NAD) (EC 1.3.1.76, 2.1.1.107), encoded by 596309.3.2316_2.peg or 596309.3.3025_1_2.peg or 596309.3.3025_1_2.peg.
- Co2+ + sirohydrochlorin -> cobalt-precorrin 2 + H+ in the cytosol. sirohydrochlorin cobaltochelatase, irreversible (EC 4.99.1.3), encoded by 596309.3.4676_4.peg.
- Fe2+ + sirohydrochlorin -> 3 H+ + Siroheme in the cytosol. sirohydrochlorin ferrochelatase (EC 2.1.1.107, 1.3.1.76, 4.99.1.4), no gene assigned.
- cobalt-precorrin 6 + H+ + NADPH -> cobalt-dihydro-precorrin 6 + NADP+ in the cytosol. precorrin-6A reductase (EC 1.3.1.54), encoded by 596309.3.5112_16.peg.
- 2 S-Adenosyl-L-methionine + cobalt-dihydro-precorrin 6 -> 2 S-Adenosyl-L-homocysteine + CO2 + cobalt-precorrin 8 + H+ in the cytosol. precorrin-6Y C5,15-methyltransferase (decarboxylating) (EC 2.1.1.132), encoded by 596309.3.5114_22_18.peg.
- cobalt-precorrin 8 <-> Cobyrinate in the cytosol. precorrin-8X methylmutase (EC 5.4.1.2), encoded by 596309.3.5100_24.peg.
- 2 ATP + Cobyrinate + 2 L-glutamine + H2O -> 2 ADP + Cob(II)yrinate a,c diamide + 2 L-glutamate + H+ + Diphosphate in the cytosol. Cob(II)yrinate a,c-diamide synthase (glutamine-hydrolysing) (EC 6.3.1.-), encoded by 596309.3.3023_27.peg.
- 2 S-Adenosyl-L-methionine + Coproporphyrinogen III -> 2 CO2 + 2 5-Deoxyadenosine + 2 L-methionine + Protoporphyrinogen IX in the cytosol. Oxygen Independent coproporphyrinogen-III oxidase (EC 1.3.99.22), no gene assigned.
- N1-(5-Phospho-alpha-D-ribosyl)-5,6-dimethylbenzimidazole + H2O -> phosphate + N1-(alpha-D-ribosyl)-5,6-dimethylbenzimidazole in the cytosol. alpha-ribazole 5-phosphate phosphatase (EC 3.1.3.-), no gene assigned.
- H+ + L-Threonine O-3-phosphate -> D-1-Aminopropan-2-ol O-phosphate + CO2 in the cytosol. threonine-phosphate decarboxylase (EC 4.1.1.81), encoded by 596309.3.1900.peg.

Genes: 596309.3.2076_35.peg, 596309.3.865_35.peg, 596309.3.3009.peg, RHOER0001_RS04205, RHOER0001_RS10080, 596309.3.2078_37.peg, RHOER0001_RS14725, 596309.3.3021_48_47.peg, 596309.3.5101_9.peg, 596309.3.5114_22_18.peg, 596309.3.5112_16.peg, 596309.3.5100_24.peg, 596309.3.1704_31.peg, 596309.3.3022_29.peg, RHOER0001_RS12345, 596309.3.3023_27.peg, RHOER0001_RS11240, RHOER0001_RS14740, 596309.3.5113.peg, 596309.3.5099_40.peg, 596309.3.6411.peg, 596309.3.4676_4.peg, 596309.3.2316_2.peg, 596309.3.3025_1_2.peg, 596309.3.1900.peg